One subsystem of KBase model GCF_001542565.1, a genome-scale metabolic model of [Arthrobacter] sp. ATCC 21022: 3 reactions and 3 genes.
The model file names no subsystems; reactions are grouped by the subsystem or pathway that their identifiers have in BiGG, VMH, KEGG or MetaCyc, so a group may be only a fragment of its pathway.

1. UDP-N-acetylmuramate:L-alanine ligase (ADP-forming), EC 6.3.2.8
   ATP + L-Alanine + UDP-MurNAc → ADP + Phosphate + H+ + UDP-N-acetylmuramoyl-L-alanine  (cytosol)
   Genes: AUT26_RS07530

2. UDP-N-acetylmuramoyl-L-alanine:D-glutamate ligase(ADP-forming), EC 6.3.2.9
   ATP + D-Glutamate + UDP-N-acetylmuramoyl-L-alanine → ADP + Phosphate + H+ + UDP-N-acetylmuramoyl-L-alanyl-D-glutamate  (cytosol)
   Genes: AUT26_RS07515

3. glutamate racemase, EC 5.1.1.3
   L-Glutamate ⇌ D-Glutamate  (cytosol)
   Genes: AUT26_RS12655

Genes: AUT26_RS07530, AUT26_RS07515, AUT26_RS12655

Subsystem: D-Glutamine and D-glutamate metabolism